Tetracycline biosynthesis in Verrucosispora maris (strain AB-18-032)
Subsystem of Path2Models BMID000000140965, a genome-scale metabolic model of Verrucosispora maris (strain AB-18-032). It holds 1 reaction and 5 genes.
The model assigns no subsystems; reactions are grouped by the KEGG pathway of their KEGG reaction, so a group may be only a fragment of its pathway. Arrows are two-way because the pipeline did not curate directions.

1. Acetyl-CoA:carbon-dioxide ligase (ADP-forming), EC 6.4.1.2
   H(+) + malonyl-CoA(5-) + ADP + phosphate <-> acetyl-CoA(4-) + ATP + bicarbonate  (intracellular)
   Genes: VAB18032_04705 or VAB18032_18050 or VAB18032_18055 or VAB18032_18160 or VAB18032_08840

Genes: VAB18032_04705, VAB18032_18050, VAB18032_18055, VAB18032_18160, VAB18032_08840